Coenzyme B12 biosynthesis in Bordetella pertussis Tohama I
Subsystem of Bordetella_pertussis_Tohama_I_SEED_model (yw595/SEED), a genome-scale metabolic model of Bordetella pertussis Tohama I. It holds 3 reactions and 1 gene.

- ATP + Cobinamide <=> Triphosphate + Adenosyl cobinamide in the cytosol. ATP:cobinamide Cobeta-adenosyltransferase (EC 2.5.1.17), encoded by peg.2732.
- ATP + Cob(I)yrinate diamide <=> Triphosphate + Adenosyl cobyrinate diamide in the cytosol. ATP:cob(I)yrinic acid-a,c-diamide Cobeta-adenosyltransferase (EC 2.5.1.17), encoded by peg.2732.
- ATP + Cbl <=> Calomide + Triphosphate in the cytosol. cob(I)alamin adenosyltransferase (EC 2.5.1.17), encoded by peg.2732.